Microbial metabolism in diverse environments - Anopheles maculipalpis
KEGG pathway amap01120
Organism: Anopheles maculipalpis (Eukaryotes > Animals > Insects > Diptera)
The steps and any description are KEGG's general ones. This genome's genes are matched to them by orthology.
Only part of this genome's gene assignments is listed here.
Class: Pathway map

[Pentose phosphate pathway (Pentose phosphate cycle) (module M00004, complete in this genome)]
1) beta-D-Glucose 6-phosphate <=> D-Glucono-1,5-lactone 6-phosphate. beta-D-Glucose 6-phosphate + NADP+ <=> D-Glucono-1,5-lactone 6-phosphate + NADPH + H+ (R02736, EC 1.1.1.363, 1.1.1.49). Catalysed by glucose-6-phosphate 1-dehydrogenase: Zw (126556041). Alternatively: beta-D-Glucose 6-phosphate + NAD+ <=> D-Glucono-1,5-lactone 6-phosphate + NADH + H+ (R10907, EC 1.1.1.363). Catalysed by glucose-6-phosphate 1-dehydrogenase: Zw.
2) D-Glucono-1,5-lactone 6-phosphate <=> 6-Phospho-D-gluconate. D-Glucono-1,5-lactone 6-phosphate + H2O <=> 6-Phospho-D-gluconate (R02035, EC 3.1.1.31). Catalysed by 6-phosphogluconolactonase: 126568447.
3) 6-Phospho-D-gluconate <=> D-Ribulose 5-phosphate. 6-Phospho-D-gluconate + NADP+ <=> D-Ribulose 5-phosphate + CO2 + NADPH + H+ (R01528, EC 1.1.1.44). Catalysed by 6-phosphogluconate dehydrogenase: Pgd (126557892). Alternatively: 6-Phospho-D-gluconate + NAD+ <=> D-Ribulose 5-phosphate + CO2 + NADH + H+ (R10221, EC 1.1.1.343). Catalysed by 6-phosphogluconate dehydrogenase: Pgd.
4) D-Ribulose 5-phosphate <=> D-Xylulose 5-phosphate (R01529, EC 5.1.3.1). Catalysed by ribulose-phosphate 3-epimerase: Rpe (126560809).
5) From the product of step 3: D-Ribulose 5-phosphate <=> D-Ribose 5-phosphate. D-Ribose 5-phosphate <=> D-Ribulose 5-phosphate (R01056, EC 5.3.1.6). Catalysed by ribose 5-phosphate isomerase A: Rpi (126568425).
6) D-Ribose 5-phosphate + D-Xylulose 5-phosphate <=> Sedoheptulose 7-phosphate + D-Glyceraldehyde 3-phosphate. Sedoheptulose 7-phosphate + D-Glyceraldehyde 3-phosphate <=> D-Ribose 5-phosphate + D-Xylulose 5-phosphate (R01641, EC 2.2.1.1). Catalysed by transketolase: 126567996.
7) Sedoheptulose 7-phosphate + D-Glyceraldehyde 3-phosphate <=> D-Erythrose 4-phosphate + D-Fructose 6-phosphate (R08575, EC 2.2.1.2). Catalysed by transaldolase: Taldo (126556196).
8) D-Erythrose 4-phosphate + D-Xylulose 5-phosphate <=> D-Fructose 6-phosphate + D-Glyceraldehyde 3-phosphate. D-Fructose 6-phosphate + D-Glyceraldehyde 3-phosphate <=> D-Erythrose 4-phosphate + D-Xylulose 5-phosphate (R01067, EC 2.2.1.1). Catalysed by transketolase: 126567996.
9) D-Fructose 6-phosphate <=> alpha-D-Glucose 6-phosphate. alpha-D-Glucose 6-phosphate <=> D-Fructose 6-phosphate (R13199, EC 5.3.1.9). Catalysed by glucose-6-phosphate isomerase: Pgi (126568079).
10) alpha-D-Glucose 6-phosphate <=> beta-D-Glucose 6-phosphate (R02739, EC 5.1.3.15, 5.3.1.9). Catalysed by glucose-6-phosphate 1-epimerase: 126565147; glucose-6-phosphate isomerase: Pgi.

[Reductive pentose phosphate cycle (Calvin cycle) (module M00165, partly present)]
1) CO2 + D-Ribulose 1,5-bisphosphate <=> 3-Phospho-D-glycerate. Reaction R00024.
2) 3-Phospho-D-glycerate <=> 3-Phospho-D-glyceroyl phosphate. ATP + 3-Phospho-D-glycerate <=> ADP + 3-Phospho-D-glyceroyl phosphate (R01512, EC 2.7.2.3). Catalysed by phosphoglycerate kinase: Pgk (126564763).
3) 3-Phospho-D-glyceroyl phosphate <=> D-Glyceraldehyde 3-phosphate. D-Glyceraldehyde 3-phosphate + Orthophosphate + NAD+ <=> 3-Phospho-D-glyceroyl phosphate + NADH + H+ (R01061, EC 1.2.1.12). Catalysed by glyceraldehyde 3-phosphate dehydrogenase (phosphorylating): 126565016.
4) D-Glyceraldehyde 3-phosphate <=> Glycerone phosphate (R01015, EC 5.3.1.1). Catalysed by triosephosphate isomerase (TIM): Tpi (126558887).
5) D-Glyceraldehyde 3-phosphate + Glycerone phosphate <=> D-Fructose 1,6-bisphosphate. D-Fructose 1,6-bisphosphate <=> Glycerone phosphate + D-Glyceraldehyde 3-phosphate (R01068, EC 4.1.2.13). Catalysed by fructose-bisphosphate aldolase, class I: Ald1 (126558375).
6) D-Fructose 1,6-bisphosphate <=> D-Fructose 6-phosphate. Reaction R00762.
7) D-Fructose 6-phosphate + D-Glyceraldehyde 3-phosphate <=> D-Erythrose 4-phosphate + D-Xylulose 5-phosphate. Reaction R01067 (126567996), as in step 8 of module M00004.
8) D-Erythrose 4-phosphate + Glycerone phosphate <=> Sedoheptulose 1,7-bisphosphate. Sedoheptulose 1,7-bisphosphate <=> Glycerone phosphate + D-Erythrose 4-phosphate (R01829, EC 4.1.2.13). Catalysed by fructose-bisphosphate aldolase, class I: Ald1.
9) From the product of step 7: D-Erythrose 4-phosphate + D-Fructose 6-phosphate <=> Sedoheptulose 7-phosphate + D-Glyceraldehyde 3-phosphate. Reaction R08575 (Taldo), as in step 7 of module M00004.
10) From the product of step 8: Sedoheptulose 1,7-bisphosphate <=> Sedoheptulose 7-phosphate. Reaction R01845.
11) Sedoheptulose 7-phosphate + D-Glyceraldehyde 3-phosphate <=> D-Ribose 5-phosphate + D-Xylulose 5-phosphate. Reaction R01641 (126567996), as in step 6 of module M00004.
12) D-Ribose 5-phosphate <=> D-Ribulose 5-phosphate. Reaction R01056 (Rpi), as in step 5 of module M00004.
13) From the product of step 11: D-Xylulose 5-phosphate <=> D-Ribulose 5-phosphate. Reaction R01529 (Rpe), as in step 4 of module M00004.
14) D-Ribulose 5-phosphate <=> D-Ribulose 1,5-bisphosphate. Reaction R01523.

[Further reactions]
- Acetyl-CoA <=> Malonyl-CoA. ATP + Acetyl-CoA + HCO3- <=> ADP + Orthophosphate + Malonyl-CoA (R00742, EC 6.4.1.2). Catalysed by acetyl-CoA carboxylase / biotin carboxylase 1: ACC (126561260).
- 3-Hydroxypropionyl-CoA <=> Propenoyl-CoA. 3-Hydroxypropionyl-CoA <=> Propenoyl-CoA + H2O (R03045, EC 4.2.1.17). Catalysed by enoyl-CoA hydratase: Echs1 (126556240); enoyl-CoA hydratase / long-chain 3-hydroxyacyl-CoA dehydrogenase: Mtpalpha (126564157).
- Succinate <=> Fumarate. Quinone + Succinate <=> Hydroquinone + Fumarate (R02164, EC 1.3.5.1). Catalysed by succinate dehydrogenase (ubiquinone) flavoprotein subunit: 126555993; succinate dehydrogenase (ubiquinone) iron-sulfur subunit: SdhB (126562731); succinate dehydrogenase (ubiquinone) cytochrome b560 subunit: 126556348; succinate dehydrogenase (ubiquinone) membrane anchor subunit: SdhD (126561015).
- Fumarate <=> (S)-Malate. (S)-Malate <=> Fumarate + H2O (R01082, EC 4.2.1.2). Catalysed by fumarate hydratase, class II: 126557814.
- Crotonoyl-CoA <=> (S)-3-Hydroxybutanoyl-CoA. (S)-3-Hydroxybutanoyl-CoA <=> Crotonoyl-CoA + H2O (R03026, EC 4.2.1.17). Catalysed by enoyl-CoA hydratase: Echs1; enoyl-CoA hydratase / long-chain 3-hydroxyacyl-CoA dehydrogenase: Mtpalpha.
- (S)-3-Hydroxybutanoyl-CoA <=> Acetoacetyl-CoA. (S)-3-Hydroxybutanoyl-CoA + NAD+ <=> Acetoacetyl-CoA + NADH + H+ (R01975, EC 1.1.1.35). Catalysed by 3-hydroxyacyl-CoA dehydrogenase: 126568388, 126568398.
- Acetoacetyl-CoA <=> Acetyl-CoA. 2 Acetyl-CoA <=> CoA + Acetoacetyl-CoA (R00238, EC 2.3.1.9). Catalysed by acetyl-CoA C-acetyltransferase: Acat2 (126558235), Acat1 (126567451).
- Pyruvate <=> Oxaloacetate. ATP + Pyruvate + HCO3- <=> ADP + Orthophosphate + Oxaloacetate (R00344, EC 6.4.1.1). Catalysed by pyruvate carboxylase: PCB (126561444).
- Oxaloacetate <=> (S)-Malate. (S)-Malate + NAD+ <=> Oxaloacetate + NADH + H+ (R00342, EC 1.1.1.37). Catalysed by malate dehydrogenase: Mdh1 (126565006); malate dehydrogenase: Mdh2 (126558498).
- 2-Oxoglutarate <=> Isocitrate. Isocitrate + NADP+ <=> 2-Oxoglutarate + CO2 + NADPH + H+ (R00267, EC 1.1.1.42). Catalysed by isocitrate dehydrogenase: 126558009, Idh (126562363).
- Isocitrate <=> cis-Aconitate. Isocitrate <=> cis-Aconitate + H2O (R01900, EC 4.2.1.3). Catalysed by aconitate hydratase: 126561579, 126564142.
- cis-Aconitate <=> Citrate. Citrate <=> cis-Aconitate + H2O (R01325, EC 4.2.1.3). Catalysed by aconitate hydratase: 126561579, 126564142.
- Citrate <=> Acetyl-CoA. ATP + Citrate + CoA <=> ADP + Orthophosphate + Acetyl-CoA + Oxaloacetate (R00352, EC 2.3.3.8). Catalysed by ATP citrate (pro-S)-lyase: ATPCL (126563955).
- Oxaloacetate + Acetyl-CoA <=> Citrate. Citrate + CoA <=> Acetyl-CoA + H2O + Oxaloacetate (R00351, EC 2.3.3.1). Catalysed by citrate synthase: kdn (126568195).
- Isocitrate <=> Oxalosuccinate. Isocitrate + NADP+ <=> Oxalosuccinate + NADPH + H+ (R01899, EC 1.1.1.42). Catalysed by isocitrate dehydrogenase: 126558009, Idh.
- Oxalosuccinate <=> 2-Oxoglutarate. Oxalosuccinate <=> 2-Oxoglutarate + CO2 (R00268, EC 1.1.1.42). Catalysed by isocitrate dehydrogenase: 126558009, Idh.
- 2-Oxoglutarate <=> L-Glutamate. L-Glutamate + NADP+ + H2O <=> 2-Oxoglutarate + Ammonia + NADPH + H+ (R00248, EC 1.4.1.3). Catalysed by glutamate dehydrogenase (NAD(P)+): Gdh (126557521), bb8 (126557735).
- Glutaryl-CoA <=> Crotonoyl-CoA. Glutaryl-CoA + Electron-transferring flavoprotein <=> Crotonoyl-CoA + Reduced electron-transferring flavoprotein + CO2 (R02488, EC 1.3.8.6). Catalysed by glutaryl-CoA dehydrogenase: 126564729.
- Glycine <=> L-Serine. 5,10-Methylenetetrahydrofolate + Glycine + H2O <=> Tetrahydrofolate + L-Serine (R00945, EC 2.1.2.1). Catalysed by glycine hydroxymethyltransferase: Shmt (126556993).
- L-Serine <=> Hydroxypyruvate. L-Serine + Glyoxylate <=> Hydroxypyruvate + Glycine (R00588, EC 2.6.1.45). Catalysed by alanine-glyoxylate transaminase / serine-glyoxylate transaminase / serine-pyruvate transaminase: 126558231, Agxt (126558233).
- Hydroxypyruvate <=> D-Glycerate. D-Glycerate + NAD+ <=> Hydroxypyruvate + NADH + H+ (R01388, EC 1.1.1.81). Catalysed by glyoxylate/hydroxypyruvate reductase: 126558344, 126560389, 126564954, 126565148.
- D-Glycerate <=> 2-Phospho-D-glycerate. D-Glycerate + ATP <=> 2-Phospho-D-glycerate + ADP (R08572, EC 2.7.1.165). Catalysed by glycerate 2-kinase: 126564549.
- 2-Phospho-D-glycerate <=> Phosphoenolpyruvate. 2-Phospho-D-glycerate <=> Phosphoenolpyruvate + H2O (R00658, EC 4.2.1.11). Catalysed by enolase 1/2/3: Eno (126564716).
- 5-Carboxy-2-pentenoyl-CoA <=> (3S)-3-Hydroxyadipyl-CoA. 5-Carboxy-2-pentenoyl-CoA + H2O <=> (3S)-3-Hydroxyadipyl-CoA (R06942, EC 4.2.1.17). Catalysed by enoyl-CoA hydratase: Echs1; enoyl-CoA hydratase / long-chain 3-hydroxyacyl-CoA dehydrogenase: Mtpalpha.
- (3S)-3-Hydroxyadipyl-CoA <=> 3-Oxoadipyl-CoA. (3S)-3-Hydroxyadipyl-CoA + NAD+ <=> 3-Oxoadipyl-CoA + NADH + H+ (R06941, EC 1.1.1.35). Catalysed by 3-hydroxyacyl-CoA dehydrogenase: 126568388, 126568398.
- Oxaloacetate <=> L-Aspartate. L-Aspartate + 2-Oxoglutarate <=> Oxaloacetate + L-Glutamate (R00355, EC 2.6.1.1). Catalysed by aspartate aminotransferase, cytoplasmic: Got1 (126558194); aspartate aminotransferase, mitochondrial: Got2 (126564720).
- Pyruvate <=> L-Alanine. L-Alanine + 2-Oxoglutarate <=> Pyruvate + L-Glutamate (R00258, EC 2.6.1.2). Catalysed by alanine transaminase: 126557013.
- Acetate <=> Acetyl-CoA. ATP + Acetate + CoA <=> AMP + Diphosphate + Acetyl-CoA (R00235, EC 6.2.1.1). Catalysed by acetyl-CoA synthetase: AcCoAS (126561803).
- Formate + Tetrahydrofolate <=> 10-Formyltetrahydrofolate. Tetrahydrofolate + Formate + ATP <=> ADP + Orthophosphate + 10-Formyltetrahydrofolate (R00943, EC 6.3.4.3). Catalysed by methylenetetrahydrofolate dehydrogenase (NADP+) / methenyltetrahydrofolate cyclohydrolase / formyltetrahydrofolate synthetase: pug (126556892).
- 10-Formyltetrahydrofolate <=> 5,10-Methenyltetrahydrofolate. 5,10-Methenyltetrahydrofolate + H2O <=> 10-Formyltetrahydrofolate + H+ (R01655, EC 3.5.4.9). Catalysed by methylenetetrahydrofolate dehydrogenase (NADP+) / methenyltetrahydrofolate cyclohydrolase / formyltetrahydrofolate synthetase: pug.
- 5,10-Methenyltetrahydrofolate <=> 5,10-Methylenetetrahydrofolate. 5,10-Methylenetetrahydrofolate + NADP+ <=> 5,10-Methenyltetrahydrofolate + NADPH (R01220, EC 1.5.1.5). Catalysed by methylenetetrahydrofolate dehydrogenase (NADP+) / methenyltetrahydrofolate cyclohydrolase / formyltetrahydrofolate synthetase: pug.
- (2R)-3-Sulfolactate <=> 3-Sulfopyruvate. (2R)-3-Sulfolactate + NAD+ <=> 3-Sulfopyruvate + NADH + H+ (R07136, EC 1.1.1.37). Catalysed by malate dehydrogenase: Mdh1; malate dehydrogenase: Mdh2.
- 3-Oxopropanoate <=> Acetyl-CoA. 3-Oxopropanoate + CoA + NAD+ <=> Acetyl-CoA + CO2 + NADH + H+ (R00705, EC 1.2.1.18, 1.2.1.27). Catalysed by malonate-semialdehyde dehydrogenase (acetylating) / methylmalonate-semialdehyde dehydrogenase: 126557736.
- 3-Oxopropanoate <=> Acetyl-CoA. 3-Oxopropanoate + CoA + NADP+ <=> Acetyl-CoA + CO2 + NADPH + H+ (R00706, EC 1.2.1.18). Catalysed by malonate-semialdehyde dehydrogenase (acetylating) / methylmalonate-semialdehyde dehydrogenase: 126557736.
- D-Fructose 6-phosphate <=> D-Fructose 1,6-bisphosphate. ATP + D-Fructose 6-phosphate <=> ADP + D-Fructose 1,6-bisphosphate (R00756, EC 2.7.1.11). Catalysed by 6-phosphofructokinase 1: Pfk (126561673).
- (S)-Malate <=> Pyruvate + CO2. (S)-Malate + NADP+ <=> Pyruvate + CO2 + NADPH + H+ (R00216, EC 1.1.1.40). Catalysed by malate dehydrogenase (oxaloacetate-decarboxylating)(NADP+): Men (126556142), Men-b (126557417).
- Sulfate <=> Adenylyl sulfate. ATP + Sulfate <=> Diphosphate + Adenylyl sulfate (R00529, EC 2.7.7.4). Catalysed by 3'-phosphoadenosine 5'-phosphosulfate synthase: Papss (126557340).
- Adenylyl sulfate <=> 3'-Phosphoadenylyl sulfate. ATP + Adenylyl sulfate <=> ADP + 3'-Phosphoadenylyl sulfate (R00509, EC 2.7.1.25). Catalysed by 3'-phosphoadenosine 5'-phosphosulfate synthase: Papss.
- Acetaldehyde <=> Acetate. Acetaldehyde + NAD+ + H2O <=> Acetate + NADH + H+ (R00710, EC 1.2.1.3). Catalysed by aldehyde dehydrogenase (NAD+): Aldh (126557768), 126557866, 126565151; aldehyde dehydrogenase family 7 member A1: Aldh7A1 (126557019).
- Acetaldehyde <=> Acetate. Acetaldehyde + NADP+ + H2O <=> Acetate + NADPH + H+ (R00711, EC 1.2.1.5). Catalysed by aldehyde dehydrogenase (NAD(P)+): Aldh-III (126561870).
- Glycolate <=> Glyoxylate. Glycolate + NADP+ <=> Glyoxylate + NADPH + H+ (R00465, EC 1.1.1.79). Catalysed by glyoxylate/hydroxypyruvate reductase: 126558344, 126560389, 126564954, 126565148.
- Glycolate <=> Glyoxylate. Glycolate + Oxygen <=> Glyoxylate + Hydrogen peroxide (R00475, EC 1.1.3.15). Catalysed by (S)-2-hydroxy-acid oxidase: Hao (126556176), 126567360.
- 3-Hydroxypropanoate <=> 3-Oxopropanoate. 3-Hydroxypropanoate + NAD+ <=> 3-Oxopropanoate + NADH + H+ (R01608, EC 1.1.1.59). Catalysed by 3-hydroxyisobutyrate/3-hydroxypropionate dehydrogenase: 126562588.
- Succinate <=> Succinyl-CoA. ITP + Succinate + CoA <=> IDP + Orthophosphate + Succinyl-CoA (R00727, EC 6.2.1.4). Catalysed by succinyl-CoA synthetase alpha subunit: 126558536; succinyl-CoA synthetase beta subunit: ScsbetaG (126558126), ScsbetaA (126562259).
- Fumarate + Acetoacetate <=> 4-Fumarylacetoacetate. Acetoacetate + Fumarate <=> 4-Fumarylacetoacetate + H2O (R01364, EC 3.7.1.2). Catalysed by fumarylacetoacetase: Faa (126562355).
- Pyruvate <=> Phosphoenolpyruvate. ATP + Pyruvate <=> ADP + Phosphoenolpyruvate (R00200, EC 2.7.1.40). Catalysed by pyruvate kinase: 126557705.
- Pyruvate <=> Acetyl-CoA. Pyruvate + CoA + NAD+ <=> Acetyl-CoA + CO2 + NADH + H+ (R00209, EC 1.2.1.104). Catalysed by pyruvate dehydrogenase E1 component subunit alpha: 126558220, 126562347; pyruvate dehydrogenase E1 component subunit beta: Pdhb (126556191); dihydrolipoyl dehydrogenase: 126568145; pyruvate dehydrogenase E2 component (dihydrolipoyllysine-residue acetyltransferase): muc (126564532).
- Succinate semialdehyde <=> Succinate. Succinate semialdehyde + NAD+ + H2O <=> Succinate + NADH + H+ (R00713, EC 1.2.1.24). Catalysed by succinate-semialdehyde dehydrogenase: Ssadh (126557733).
- Oxaloacetate <=> Phosphoenolpyruvate. GTP + Oxaloacetate <=> GDP + Phosphoenolpyruvate + CO2 (R00431, EC 4.1.1.32). Catalysed by phosphoenolpyruvate carboxykinase (GTP): Pepck1 (126557364).
- Oxaloacetate <=> Phosphoenolpyruvate. ITP + Oxaloacetate <=> IDP + Phosphoenolpyruvate + CO2 (R00726, EC 4.1.1.32). Catalysed by phosphoenolpyruvate carboxykinase (GTP): Pepck1.
- L-Glutamate <=> L-Glutamine. 2 L-Glutamate + NAD+ <=> L-Glutamine + 2-Oxoglutarate + NADH + H+ (R00093, EC 1.4.1.14). Catalysed by glutamate synthase (NADH): 126561286.
- L-Glutamate <=> 2-Oxoglutarate. L-Glutamate + NAD+ + H2O <=> 2-Oxoglutarate + Ammonia + NADH + H+ (R00243, EC 1.4.1.3). Catalysed by glutamate dehydrogenase (NAD(P)+): Gdh, bb8.
- 2-Oxoglutarate <=> Succinyl-CoA. 2-Oxoglutarate + CoA + NAD+ <=> Succinyl-CoA + CO2 + NADH + H+ (R08549, EC 1.2.1.105). Catalysed by 2-oxoglutarate dehydrogenase E1 component: Nc73EF (126561502); dihydrolipoyl dehydrogenase: 126568145; 2-oxoglutarate dehydrogenase E2 component (dihydrolipoamide succinyltransferase): 126557861.
- L-Glutamate <=> 4-Aminobutanoate. L-Glutamate <=> 4-Aminobutanoate + CO2 (R00261, EC 4.1.1.15). Catalysed by glutamate decarboxylase: Gad1 (126562070).
- 4-Aminobutanoate <=> Succinate semialdehyde. 4-Aminobutanoate + 2-Oxoglutarate <=> Succinate semialdehyde + L-Glutamate (R01648, EC 2.6.1.19). Catalysed by 4-aminobutyrate aminotransferase / (S)-3-amino-2-methylpropionate transaminase: Gabat (126562113).
- L-Glutamate <=> L-Glutamyl-tRNA(Glu). tRNA(Glu) + L-Glutamate + ATP <=> L-Glutamyl-tRNA(Glu) + Diphosphate + AMP (R05578, EC 6.1.1.17). Catalysed by glutamyl-tRNA synthetase: GluRS-m (126557656); bifunctional glutamyl/prolyl-tRNA synthetase: GluProRS (126567095).
- 5-Aminolevulinate <=> Porphobilinogen. 2 5-Aminolevulinate <=> Porphobilinogen + 2 H2O (R00036, EC 4.2.1.24). Catalysed by porphobilinogen synthase: 126556201.
- Porphobilinogen <=> Hydroxymethylbilane. 4 Porphobilinogen + H2O <=> Hydroxymethylbilane + 4 Ammonia (R00084, EC 2.5.1.61). Catalysed by hydroxymethylbilane synthase: l(3)02640 (126568015).
- Hydroxymethylbilane <=> Uroporphyrinogen III. Hydroxymethylbilane <=> Uroporphyrinogen III + H2O (R03165, EC 4.2.1.75). Catalysed by uroporphyrinogen-III synthase: 126565259.
- Isocitrate <=> 2-Oxoglutarate. Isocitrate + NAD+ <=> 2-Oxoglutarate + CO2 + NADH + H+ (R00709, EC 1.1.1.41). Catalysed by isocitrate dehydrogenase (NAD+): Idh3g (126558244), Idh3a (126558427), Idh3b (126564881).
- 3-Phospho-D-glycerate <=> 3-Phosphonooxypyruvate. 3-Phospho-D-glycerate + NAD+ <=> 3-Phosphonooxypyruvate + NADH + H+ (R01513, EC 1.1.1.95). Catalysed by D-3-phosphoglycerate dehydrogenase / 2-oxoglutarate reductase: 126564970.
- D-Ribose 5-phosphate <=> 5-Phospho-alpha-D-ribose 1-diphosphate. ATP + D-Ribose 5-phosphate <=> AMP + 5-Phospho-alpha-D-ribose 1-diphosphate (R01049, EC 2.7.6.1). Catalysed by ribose-phosphate pyrophosphokinase: Prps (126562331).
- L-2-Aminoadipate 6-semialdehyde <=> L-2-Aminoadipate. L-2-Aminoadipate 6-semialdehyde + NAD+ + H2O <=> L-2-Aminoadipate + NADH + H+ (R03102, EC 1.2.1.31). Catalysed by aldehyde dehydrogenase family 7 member A1: Aldh7A1.
- L-2-Aminoadipate 6-semialdehyde <=> L-2-Aminoadipate. L-2-Aminoadipate 6-semialdehyde + NADP+ + H2O <=> L-2-Aminoadipate + NADPH + H+ (R03103, EC 1.2.1.31). Catalysed by aldehyde dehydrogenase family 7 member A1: Aldh7A1.
- L-Serine <=> 5,10-Methylenetetrahydromethanopterin. L-Serine + 5,6,7,8-Tetrahydromethanopterin <=> 5,10-Methylenetetrahydromethanopterin + Glycine + H2O (R09099, EC 2.1.2.1). Catalysed by glycine hydroxymethyltransferase: Shmt.
- 2-Phospho-D-glycerate <=> 3-Phospho-D-glycerate (R01518, EC 5.4.2.11). Catalysed by 2,3-bisphosphoglycerate-dependent phosphoglycerate mutase: 126558844, 126558846.
- alpha-D-Glucose 6-phosphate <=> beta-D-Fructose 6-phosphate (R02740, EC 5.3.1.9). Catalysed by glucose-6-phosphate isomerase: Pgi.
- Homogentisate <=> 4-Maleylacetoacetate. Homogentisate + Oxygen <=> 4-Maleylacetoacetate (R02519, EC 1.13.11.5). Catalysed by homogentisate 1,2-dioxygenase: hgo (126564707).
- 4-Maleylacetoacetate <=> 4-Fumarylacetoacetate (R03181, EC 5.2.1.2). Catalysed by maleylacetoacetate isomerase: 126559007.
- 3-Fumarylpyruvate <=> Fumarate + Pyruvate. 3-Fumarylpyruvate + H2O <=> Fumarate + Pyruvate (R01085, EC 3.7.1.5). Catalysed by acylpyruvate hydrolase: 126558975.
- S-(Hydroxymethyl)glutathione <=> S-Formylglutathione. S-(Hydroxymethyl)glutathione + NAD+ <=> S-Formylglutathione + NADH + H+ (R06983, EC 1.1.1.284). Catalysed by S-(hydroxymethyl)glutathione dehydrogenase / alcohol dehydrogenase: Fdh (126556162).
- S-Formylglutathione <=> Formate. S-Formylglutathione + H2O <=> Formate + Glutathione (R00527, EC 3.1.2.12). Catalysed by S-formylglutathione hydrolase: 126558734.
- Xanthine <=> Urate. Xanthine + NAD+ + H2O <=> Urate + NADH + H+ (R02103, EC 1.17.1.4). Catalysed by xanthine dehydrogenase/oxidase: 126561402, 126561411, 126561412, 126561425, ry (126563854), 126563860, 126565956, 126565957.
- Urate <=> 5-Hydroxyisourate. Urate + Oxygen + H2O <=> 5-Hydroxyisourate + Hydrogen peroxide (R02106, EC 1.7.3.3). Catalysed by urate oxidase: Uro (126565032).
- 5-Hydroxyisourate <=> 5-Hydroxy-2-oxo-4-ureido-2,5-dihydro-1H-imidazole-5-carboxylate. 5-Hydroxyisourate + H2O <=> 5-Hydroxy-2-oxo-4-ureido-2,5-dihydro-1H-imidazole-5-carboxylate (R06601, EC 3.5.2.17). Catalysed by 5-hydroxyisourate hydrolase: 126561003.
- (S)-Allantoin <=> Allantoate. (S)-Allantoin + H2O <=> Allantoate (R02425, EC 3.5.2.5). Catalysed by allantoinase: 126562226.
- Allantoate <=> (S)-Ureidoglycolate + Urea. Allantoate + H2O <=> (S)-Ureidoglycolate + Urea (R02422, EC 3.5.3.4). Catalysed by allantoicase: 126567258.
- Ammonia <=> L-Glutamine. ATP + L-Glutamate + Ammonia <=> ADP + Orthophosphate + L-Glutamine (R00253, EC 6.3.1.2). Catalysed by glutamine synthetase: Gs2 (126558367), Gs1 (126564794).
- 1,3,7-Trimethyluric acid <=> 3,6,8-Trimethylallantoin. 1,3,7-Trimethyluric acid + Oxygen + 2 H2O <=> 3,6,8-Trimethylallantoin + CO2 + Hydrogen peroxide (R07981, EC 1.7.3.3). Catalysed by urate oxidase: Uro.
- 3'-Phosphoadenylyl sulfate <=> Adenylyl sulfate. 3'-Phosphoadenylyl sulfate + H2O <=> Adenylyl sulfate + Orthophosphate (R00508, EC 3.1.3.7). Catalysed by 3'(2'), 5'-bisphosphate nucleotidase: 126558617; Golgi-resident PAP phosphatase: 126558465.
- Sulfite <=> Sulfate. Sulfite + Oxygen + H2O <=> Sulfate + Hydrogen peroxide (R00533, EC 1.8.3.1). Catalysed by sulfite oxidase: shop (126567471).
- Hydrogen sulfide <=> S-Sulfanylglutathione. Hydrogen sulfide + Glutathione + Quinone <=> S-Sulfanylglutathione + Hydroquinone (R11929, EC 1.8.5.8). Catalysed by eukaryotic sulfide quinone oxidoreductase: Sqor (126558016).
- S-Sulfanylglutathione <=> Sulfite. S-Sulfanylglutathione + Oxygen + H2O <=> Glutathione + Sulfite (R08678, EC 1.13.11.18). Catalysed by sulfur dioxygenase: 126558602.
- Methanethiol <=> Hydrogen sulfide. Methanethiol + Oxygen + H2O <=> Hydrogen sulfide + Formaldehyde + Hydrogen peroxide (R01851, EC 1.8.3.4). Catalysed by methanethiol oxidase: 126567560.
- D-Glucose 1-phosphate <=> UDP-glucose. UTP + D-Glucose 1-phosphate <=> Diphosphate + UDP-glucose (R00289, EC 2.7.7.9). Catalysed by UTP--glucose-1-phosphate uridylyltransferase: UGP (126557651).
- UDP-glucose <=> UDP-glucuronate. UDP-glucose + H2O + 2 NAD+ <=> UDP-glucuronate + 2 NADH + 2 H+ (R00286, EC 1.1.1.22). Catalysed by UDPglucose 6-dehydrogenase: sgl (126561961).
- O-Phospho-L-serine <=> L-Serine. O-Phospho-L-serine + H2O <=> L-Serine + Orthophosphate (R00582, EC 3.1.3.3). Catalysed by phosphoserine phosphatase: aay (126568378).
- Ethanol <=> Acetaldehyde. Ethanol + NADP+ <=> Acetaldehyde + NADPH + H+ (R00746, EC 1.1.1.2). Catalysed by alcohol dehydrogenase (NADP+): 126558580.
- Ethanol <=> Acetaldehyde. Ethanol + NAD+ <=> Acetaldehyde + NADH + H+ (R00754, EC 1.1.1.1). Catalysed by S-(hydroxymethyl)glutathione dehydrogenase / alcohol dehydrogenase: Fdh.
- D-Fructose <=> D-Fructose 1-phosphate. ATP + D-Fructose <=> ADP + D-Fructose 1-phosphate (R00866, EC 2.7.1.3). Catalysed by ketohexokinase: 126560005.
- D-Fructose 1-phosphate <=> Glycerone phosphate. D-Fructose 1-phosphate <=> Glycerone phosphate + D-Glyceraldehyde (R02568, EC 4.1.2.13). Catalysed by fructose-bisphosphate aldolase, class I: Ald1.
- alpha-D-Glucose <=> beta-D-Glucose (R01602, EC 5.1.3.3). Catalysed by aldose 1-epimerase: 126558042.
- D-Glucono-1,5-lactone <=> D-Gluconic acid. D-Glucono-1,5-lactone + H2O <=> D-Gluconic acid (R01519, EC 3.1.1.17). Catalysed by gluconolactonase: 126558412, 126565098, 126565099.
- beta-D-Glucose <=> beta-D-Glucose 6-phosphate. ATP + beta-D-Glucose <=> ADP + beta-D-Glucose 6-phosphate (R01600, EC 2.7.1.1). Catalysed by hexokinase: Hex-A (126568173).
- beta-D-Glucose <=> beta-D-Glucose 6-phosphate. beta-D-Glucose + ADP <=> beta-D-Glucose 6-phosphate + AMP (R09086, EC 2.7.1.147). Catalysed by ADP-dependent glucokinase: 126562109.
- alpha-D-Glucose <=> alpha-D-Glucose 6-phosphate. ATP + alpha-D-Glucose <=> ADP + alpha-D-Glucose 6-phosphate (R01786, EC 2.7.1.1). Catalysed by hexokinase: Hex-A.
- alpha-D-Glucose <=> alpha-D-Glucose 6-phosphate. alpha-D-Glucose + ADP <=> alpha-D-Glucose 6-phosphate + AMP (R09085, EC 2.7.1.147). Catalysed by ADP-dependent glucokinase: 126562109.
- D-Glucose 1-phosphate <=> alpha-D-Glucose 6-phosphate (R00959, EC 5.4.2.2). Catalysed by phosphoglucomutase: Pgm1 (126561953).
- Butanoyl-CoA <=> Crotonoyl-CoA. Butanoyl-CoA + FAD <=> FADH2 + Crotonoyl-CoA (R01175, EC 1.3.8.1). Catalysed by butyryl-CoA dehydrogenase: Arc42 (126558347), 126564788.
- Benzoyl phosphate <=> Benzoate. Benzoyl phosphate + H2O <=> Benzoate + Orthophosphate (R01421, EC 3.6.1.7). Catalysed by acylphosphatase: 126559316, 126565679.
- Pyridoxamine <=> Pyridoxal. Pyridoxamine + H2O + Oxygen <=> Pyridoxal + Ammonia + Hydrogen peroxide (R01710, EC 1.4.3.5). Catalysed by pyridoxamine 5'-phosphate oxidase: 126558913.
- Pyridoxine <=> Pyridoxal. Pyridoxine + Oxygen <=> Pyridoxal + Hydrogen peroxide (R01711, EC 1.4.3.5). Catalysed by pyridoxamine 5'-phosphate oxidase: 126558913.
- L-Threonine <=> Glycine. L-Threonine <=> Glycine + Acetaldehyde (R00751, EC 4.1.2.48). Catalysed by threonine aldolase: 126558284.
- (S)-Lactate <=> Pyruvate. (S)-Lactate + NAD+ <=> Pyruvate + NADH + H+ (R00703, EC 1.1.1.27). Catalysed by L-lactate dehydrogenase: 126562572.
- epsilon-Caprolactone <=> 6-Hydroxyhexanoic acid. epsilon-Caprolactone + H2O <=> 6-Hydroxyhexanoic acid (R03751, EC 3.1.1.17). Catalysed by gluconolactonase: 126558412, 126565098, 126565099.
- 6-Hydroxyhexanoic acid <=> Adipate semialdehyde. 6-Hydroxyhexanoic acid + NADP+ <=> Adipate semialdehyde + NADPH + H+ (R05231, EC 1.1.1.2). Catalysed by alcohol dehydrogenase (NADP+): 126558580.
- 3-Hydroxy-3-(4-methylpent-3-en-1-yl)glutaryl-CoA <=> 7-Methyl-3-oxo-6-octenoyl-CoA. 3-Hydroxy-3-(4-methylpent-3-en-1-yl)glutaryl-CoA <=> 7-Methyl-3-oxo-6-octenoyl-CoA + Acetate (R08090, EC 4.1.3.4). Catalysed by hydroxymethylglutaryl-CoA lyase: 126565675.
- 3-Hydroxy-5-methylhex-4-enoyl-CoA <=> 5-Methyl-3-oxo-4-hexenoyl-CoA. 3-Hydroxy-5-methylhex-4-enoyl-CoA + NAD+ <=> 5-Methyl-3-oxo-4-hexenoyl-CoA + NADH + H+ (R08094, EC 1.1.1.35). Catalysed by 3-hydroxyacyl-CoA dehydrogenase: 126568388, 126568398.
- O-Phospho-L-serine <=> 3-Phosphonooxypyruvate. O-Phospho-L-serine + 2-Oxoglutarate <=> 3-Phosphonooxypyruvate + L-Glutamate (R04173, EC 2.6.1.52). Catalysed by phosphoserine aminotransferase: 126558376.
- Chloroacetaldehyde <=> Chloroacetic acid. Chloroacetaldehyde + NAD+ + H2O <=> Chloroacetic acid + NADH + H+ (R05286, EC 1.2.1.3). Catalysed by aldehyde dehydrogenase (NAD+): Aldh, 126557866, 126565151.
- trans-3-Chloro-2-propene-1-ol <=> trans-3-Chloroallyl aldehyde. trans-3-Chloro-2-propene-1-ol + NAD+ <=> trans-3-Chloroallyl aldehyde + NADH + H+ (R05233, EC 1.1.1.1). Catalysed by S-(hydroxymethyl)glutathione dehydrogenase / alcohol dehydrogenase: Fdh.
- trans-3-Chloroallyl aldehyde <=> trans-3-Chloroacrylic acid. trans-3-Chloroallyl aldehyde + H2O <=> trans-3-Chloroacrylic acid + 2 H+ (R05237, EC 1.2.1.3). Catalysed by aldehyde dehydrogenase (NAD+): Aldh, 126557866, 126565151.
- cis-3-Chloro-2-propene-1-ol <=> cis-3-Chloroallyl aldehyde. cis-3-Chloro-2-propene-1-ol + NAD+ <=> cis-3-Chloroallyl aldehyde + NADH + H+ (R05234, EC 1.1.1.1). Catalysed by S-(hydroxymethyl)glutathione dehydrogenase / alcohol dehydrogenase: Fdh.
- cis-3-Chloroallyl aldehyde <=> cis-3-Chloroacrylic acid. cis-3-Chloroallyl aldehyde + H2O <=> cis-3-Chloroacrylic acid + 2 H+ (R05238, EC 1.2.1.3). Catalysed by aldehyde dehydrogenase (NAD+): Aldh, 126557866, 126565151.
- Phenylacetaldehyde <=> Phenylacetic acid. Phenylacetaldehyde + NAD+ + H2O <=> Phenylacetic acid + NADH + H+ (R02536, EC 1.2.1.5). Catalysed by aldehyde dehydrogenase (NAD(P)+): Aldh-III.
- Phenylacetaldehyde <=> Phenylacetic acid. Phenylacetaldehyde + NADP+ + H2O <=> Phenylacetic acid + NADPH + H+ (R02537, EC 1.2.1.5). Catalysed by aldehyde dehydrogenase (NAD(P)+): Aldh-III.
- 1-Hydroxymethylnaphthalene <=> 1-Naphthaldehyde. 1-Hydroxymethylnaphthalene + NAD+ <=> 1-Naphthaldehyde + NADH + H+ (R06917, EC 1.1.1.1). Catalysed by S-(hydroxymethyl)glutathione dehydrogenase / alcohol dehydrogenase: Fdh.
- (2-Naphthyl)methanol <=> 2-Naphthaldehyde. (2-Naphthyl)methanol + NAD+ <=> 2-Naphthaldehyde + NADH + H+ (R06927, EC 1.1.1.1). Catalysed by S-(hydroxymethyl)glutathione dehydrogenase / alcohol dehydrogenase: Fdh.
- L-Fuconate <=> 2-Dehydro-3-deoxy-L-fuconate. L-Fuconate <=> 2-Dehydro-3-deoxy-L-fuconate + H2O (R03688, EC 4.2.1.68). Catalysed by L-fuconate dehydratase: 126562244.

[Other genes on the map]
- Amacr (126564861): alpha-methylacyl-CoA racemase [K01796; EC 5.1.99.4]

[Modules complete in this genome]
- Pentose phosphate pathway (Pentose phosphate cycle) (M00004)
- Pentose phosphate pathway, oxidative phase, glucose-6P => ribulose-5P (M00006)
- Pentose phosphate pathway, non-oxidative phase, fructose-6P => ribose-5P (M00007)
